AGORA2 Escherichia coli 93 0055: Folate metabolism
Organism: Escherichia coli 93 0055
29 reactions and 32 genes.

- chorismate + L-glutamine => 4-amino-4-deoxychorismate + L-glutamate in the cytosol. 4-amino-4-deoxychorismate synthase (EC 2.6.1.85), encoded by 1005403.3.2356_22.peg or 1005403.3.4025_21.peg.
- 4-amino-4-deoxychorismate => 4-Aminobenzoate + H+ + Pyruvate in the cytosol. 4-aminobenzoate synthase (EC 4.1.3.38), encoded by 1005403.3.1418.peg.
- 2-Amino-4-hydroxy-6-hydroxymethyl-7,8-dihydropteridine + 4-Aminobenzoate => Dihydropteroate + H2O in the cytosol. dihydropteroate synthase (EC 2.5.1.15), encoded by (WP_000764731.1 or BE32_RS06930) or WP_000445231.1.
- ATP + Dihydropteroate + L-glutamate => ADP + 7,8-Dihydrofolate + H+ + phosphate in the cytosol. dihydrofolate synthase (EC 6.3.2.12), encoded by 1005403.3.2970_11_19.peg.
- 7,8-Dihydrofolate + NADP+ <=> Folate + NADPH in the cytosol. dihydrofolate reductase (EC 1.5.1.3), encoded by BE32_RS14920 or (WP_000624372.1 or BE32_RS25000).
- 7,8-Dihydrofolate + H+ + NADPH <=> NADP+ + 5,6,7,8-Tetrahydrofolate in the cytosol. Dihydrofolate Reductase (EC 1.5.1.3), encoded by 1005403.3.35_12.peg.
- 5-formyltetrahydrofolate(2-) + L-glutamate <=> H+ + N-Formyl-L-glutamate + 5,6,7,8-Tetrahydrofolate in the cytosol. 5-Formyltetrahydrofolate:L-glutamate N-formiminotransferase, encoded by BE32_RS06455 or WP_000004459.1.
- ATP + L-glutamate + 5,6,7,8-Tetrahydrofolate => ADP + H+ + phosphate + Tetrahydrofolyl-[Glu](2) in the cytosol. TetrahydrofolateL-glutamate gamma-ligase (ADP-forming) (EC 6.3.2.17), encoded by 1005403.3.2970_11_19.peg.
- 5-Formiminotetrahydrofolate + L-glutamate <=> N-Formimidoyl-L-glutamate + H+ + 5,6,7,8-Tetrahydrofolate in the cytosol. Glutamate formiminotransferase (EC 2.1.2.5) @ Glutamate formyltransferase, encoded by BE32_RS06455 or WP_000004459.1.
- Glycine + NAD+ + 5,6,7,8-Tetrahydrofolate => CO2 + 5,10-Methylenetetrahydrofolate + NADH + Ammonium in the cytosol. Glycine Cleavage System (EC 2.1.2.10), encoded by WP_001028610.1 or BE32_RS10210.
- 5-Methyltetrahydrofolate + NADP+ <=> 2 H+ + 5,10-Methylenetetrahydrofolate + NADPH in the cytosol. methylenetetrahydrofolate reductase NADPH2 (EC 1.5.1.20), encoded by BE32_RS02945 or WP_001008791.1.
- 5,10-Methylenetetrahydrofolate + NADP+ <=> 5,10-Methenyltetrahydrofolate + NADPH in the cytosol. Methylenetetrahydrofolate Dehydrogenase (NADP) (EC 1.5.1.5), encoded by BE32_RS22390 and BE32_RS22390.
- 5-formyltetrahydrofolate(2-) + H+ <=> H2O + 5,10-Methenyltetrahydrofolate in the cytosol. aminomethyltransferase, encoded by BE32_RS10210 or WP_001028610.1.
- H2O + 5,10-Methenyltetrahydrofolate <=> 10-Formyltetrahydrofolate + H+ in the cytosol. Methenyltetrahydrofolate Cyclohydrolase (EC 3.5.4.9), encoded by BE32_RS22390 and BE32_RS22390.
- 10-Formyltetrahydrofolate + ATP + 4 L-glutamate => 10-formyltetrahydrofolate-[Glu](5) + ADP + 3 H2O + H+ + phosphate in the cytosol. Folylpolyglutamate Synthetase (10Fthf) (EC 6.3.2.17), encoded by BE32_RS11075 and BE32_RS11075.
- 10-Formyltetrahydrofolate + H2O => Formate + H+ + 5,6,7,8-Tetrahydrofolate in the cytosol. formyltetrahydrofolate deformylase (EC 3.5.1.10), encoded by WP_000555853.1 or BE32_RS15275.
- N2-Formyl-N1-(5-phospho-D-ribosyl)glycinamide + 2 H+ + 5,6,7,8-Tetrahydrofolate <=> N1-(5-Phospho-D-ribosyl)glycinamide + H2O + 5,10-Methenyltetrahydrofolate in the cytosol. rxn03005, encoded by WP_001028610.1 or BE32_RS10210.
- 2-Amino-4-hydroxy-6-hydroxymethyl-7,8-dihydropteridine diphosphate + 4-Aminobenzoate => Dihydropteroate + Diphosphate in the cytosol. dihydropteroate synthase (EC 2.5.1.15), encoded by 1005403.3.3867.peg.
- 7,8-dihydroneopterin 3-triphosphate(4-) + 3 H2O => Dihydroneopterin + 2 H+ + 3 phosphate in the cytosol. alkaline phosphatase (Dihydroneopterin) (EC 3.1.3.1), encoded by BE32_RS23170 or WP_001301493.1.
- Dihydroneopterin => 2-Amino-4-hydroxy-6-hydroxymethyl-7,8-dihydropteridine + glycolaldehyde in the cytosol. dihydroneopterin aldolase (EC 4.1.2.25), encoded by 1005403.3.3744_7.peg.
- 2-Amino-4-hydroxy-6-hydroxymethyl-7,8-dihydropteridine + ATP => 2-Amino-4-hydroxy-6-hydroxymethyl-7,8-dihydropteridine diphosphate + AMP + H+ in the cytosol. 2-amino-4-hydroxy-6-hydroxymethyldihydropteridine diphosphokinase (EC 2.7.6.3), encoded by 1005403.3.132.peg.
- meso-2,6-Diaminoheptanedioate + H2O + NADP+ <=> H+ + L-2-Amino-6-oxopimelate + NADPH + Ammonium in the cytosol. Meso-diaminopimelate D-dehydrogenase (EC 1.4.1.16), encoded by 1005403.3.3488.peg.
- 7,8-dihydroneopterin 3-triphosphate(4-) + H2O => Dihydroneopterin monophosphate + H+ + Diphosphate in the cytosol. Dihydroneopterin triphosphate pyrophosphatase (EC 3.6.1.-), no gene assigned.
- Dihydroneopterin monophosphate + H2O => Dihydroneopterin + phosphate in the cytosol. Dihydroneopterin monophosphate dephosphorylase (EC 3.6.1.-), no gene assigned.
- 5-formyltetrahydrofolate(2-) + ATP => ADP + 5,10-Methenyltetrahydrofolate + phosphate in the cytosol. 5-Formethyltetrahydrofolate Cyclo-Ligase (EC 6.3.3.2), encoded by WP_000192748.1 or BE32_RS08240.
- GTP + H2O => Formamidopyrimidine nucleoside triphosphate in the cytosol. GTP 7, 8-8, 9-Dihydrolase (EC 3.5.4.16), encoded by BE32_RS11840 or (BE32_RS04305 or WP_001065705.1).
- Formamidopyrimidine nucleoside triphosphate + H2O => 2,5-Diaminopyrimidine nucleoside triphosphate + Formate + H+ in the cytosol. Formamidopyrimidine Nucleoside Triphosphate 7, 8-8, 9-Dihydrolase (EC 3.5.4.16), encoded by BE32_RS11840 or (WP_001065705.1 or BE32_RS04305).
- 2,5-Diaminopyrimidine nucleoside triphosphate => 2,5-Diamino-6-(5-triphosphoryl-3,4-trihydroxy-2-oxopentyl)- amino-4-oxopyrimidine in the cytosol. GTP 7, 8-8, 9-Dihydrolase (EC 3.5.4.16), encoded by BE32_RS11840 or (WP_001065705.1 or BE32_RS04305).
- 7,8-dihydroneopterin 3-triphosphate(4-) + H2O => 2,5-Diamino-6-(5-triphosphoryl-3,4-trihydroxy-2-oxopentyl)- amino-4-oxopyrimidine in the cytosol. 2-Amino-4-Hydroxy-6- (Erythro-1, 2, 3-Trihydroxypropyl) Dihydropteridine Triphosphate 7, 8-8, 9-Dihydrolase (EC 3.5.4.16), encoded by BE32_RS11840 or (WP_001065705.1 or BE32_RS04305).

Genes: BE32_RS06455, WP_000004459.1, 1005403.3.1418.peg, 1005403.3.2356_22.peg, 1005403.3.4025_21.peg, BE32_RS23170, WP_001301493.1, 1005403.3.3488.peg, BE32_RS14920, WP_000624372.1, BE32_RS25000, 1005403.3.35_12.peg, 1005403.3.2970_11_19.peg, 1005403.3.3744_7.peg, WP_000764731.1, BE32_RS06930, WP_000445231.1, 1005403.3.3867.peg, BE32_RS10210, WP_001028610.1, BE32_RS11075, WP_000192748.1, BE32_RS08240, WP_000555853.1, BE32_RS15275, 1005403.3.132.peg, BE32_RS02945, WP_001008791.1, BE32_RS22390, BE32_RS11840, BE32_RS04305, WP_001065705.1